One subsystem of AGORA2 Burkholderia cenocepacia H111, a genome-scale metabolic model of Burkholderia cenocepacia H111, version 2.01: 18 reactions and 17 genes.

1. oxidoreductase, EC 1.14.13.-
   2-Octaprenyl-3-methyl-6-methoxy-1,4-benzoquinone + NADPH + O2 → H2O + NADP+ + 2-Octaprenyl-3-methyl-5-hydroxy-6-methoxy-1,4-benzoquinone  (cytosol)
   Genes: 1055524.3.327_16.peg

2. 3-demethylubiquinone-9 3-o-methyltransferase, EC 2.1.1.64
   S-Adenosyl-L-methionine + 2-Octaprenyl-3-methyl-5-hydroxy-6-methoxy-1,4-benzoquinone ⇌ S-Adenosyl-L-homocysteine + Ubiquinone-8  (cytosol)
   Genes: 1055524.3.3051_11.peg or 1055524.3.3051_11.peg or 1055524.3.3558_11.peg or 1055524.3.3558_11.peg

3. S-adenosylmethione:2-demthylmenaquinone methyltransferase (menaquinone 8)
   2-Demethylmenaquinone 8 + S-Adenosyl-L-methionine ⇌ S-Adenosyl-L-homocysteine + H+ + Menaquinone 8  (cytosol)
   Genes: 1055524.3.4858.peg

4. S-adenosylmethione:2-demthylmenaquinole methyltransferase (menaquinone 8), EC 2.1.1.163
   2-Demethylmenaquinol 8 + S-Adenosyl-L-methionine → S-Adenosyl-L-homocysteine + H+ + Menaquinol 8  (cytosol)

5. Chorismate pyruvate lyase, EC 4.1.3.40
   chorismate → 4-hydroxybenzoate + Pyruvate  (cytosol)
   Genes: 1055524.3.4365_1.peg

6. Hydroxybenzoate octaprenyltransferase, EC 2.5.1.39
   4-hydroxybenzoate + all-trans-Octaprenyl diphosphate → 3-Octaprenyl-4-hydroxybenzoate + Diphosphate  (cytosol)
   Genes: 1055524.3.5042_4.peg

7. Octaprenyl-hydroxybenzoate decarboxylase, EC 4.1.1.-
   3-Octaprenyl-4-hydroxybenzoate + H+ → 2-Octaprenylphenol + CO2  (cytosol)
   Genes: 1055524.3.3652_6.peg

8. R04987, EC 1.14.13.-
   2-Octaprenylphenol + H+ + NADPH + O2 → 2-Octaprenyl-6-hydroxyphenol + H2O + NADP+  (cytosol)
   Genes: 1055524.3.327_16.peg

9. 2-octaprenyl-6-hydroxyphenol methylase, EC 2.1.1.222, 2.1.1.64
   2-Octaprenyl-6-hydroxyphenol + S-Adenosyl-L-methionine → 2-Octaprenyl-6-methoxyphenol + S-Adenosyl-L-homocysteine + H+  (cytosol)
   Genes: 1055524.3.3051_11.peg or 1055524.3.3051_11.peg or 1055524.3.3558_11.peg or 1055524.3.3558_11.peg

10. 2-octaprenyl-6-methoxyphenol hydroxylase, EC 1.14.13.-
   2-Octaprenyl-6-methoxyphenol + O2 → 2-Octaprenyl-6-methoxy-1,4-benzoquinone + H2O  (cytosol)
   Genes: 1055524.3.5081.peg

11. 2-octaprenyl-6-methoxyphenol hydroxylase (anaerobic), EC 1.14.13.-
   2-Octaprenyl-6-methoxyphenol + 2 ATP + 3 H2O + NAD+ → 2-Octaprenyl-6-methoxy-1,4-benzoquinol + 2 ADP + 3 H+ + NADH + 2 phosphate  (cytosol)

12. 2-Octaprenyl-6-methoxy-benzoquinol methylase, EC 2.1.1.201
   2-Octaprenyl-6-methoxy-1,4-benzoquinol + S-Adenosyl-L-methionine → 2-Octaprenyl-3-methyl-6-methoxy- 1,4-benzoquinol + S-Adenosyl-L-homocysteine + H+  (cytosol)

13. 2-Octaprenyl-3-methyl-6-methoxy-1,4-benzoquinol hydroxylase (anaerobic), EC 1.14.13.-
   2-Octaprenyl-3-methyl-6-methoxy- 1,4-benzoquinol + 2 ATP + 3 H2O + NAD+ → 2-Octaprenyl-3-methyl-5-hydroxy-6-methoxy-1,4-benzoquinol + 2 ADP + 3 H+ + NADH + 2 phosphate  (cytosol)

14. 3-Dimethylubiquinonol 3-methyltransferase, EC 2.1.1.64
   2-Octaprenyl-3-methyl-5-hydroxy-6-methoxy-1,4-benzoquinol + S-Adenosyl-L-methionine → S-Adenosyl-L-homocysteine + H+ + Ubiquinol-8  (cytosol)

15. 2-Octaprenylphenol hydroxylase (anaerobic)
   2-Octaprenylphenol + 2 ATP + 3 H2O + NAD+ → 2-Octaprenyl-6-hydroxyphenol + 2 ADP + 3 H+ + NADH + 2 phosphate  (cytosol)

16. 1,4-dihydroxy-2-naphthoyl-CoA synthase
   H+ + O-Succinylbenzoyl-CoA → 1,4-Dihydroxy-2-naphthoyl-CoA + H2O  (cytosol)
   Genes: WP_006496192.1 or I35_RS29195 or WP_006497258.1 or I35_RS15170 or I35_RS29190 or I35_RS08325 or WP_006495465.1

17. isochorismate synthase, EC 5.4.99.6
   chorismate ⇌ Isochorismate  (cytosol)
   Genes: 1055524.3.6803.peg

18. naphthoate synthase, EC 4.1.3.36
   O-Succinylbenzoyl-CoA → CoA + 1,4-Dihydroxy-2-naphthoate  (cytosol)
   Genes: 1055524.3.6287.peg

Subsystem: Ubiquinone and other terpenoid-quinone biosynthesis